Model Exported from COBRA Toolbox (emilpaulitz/PCM): porphyrin and chlorophyll metabolism
Organism: Arabidopsis thaliana
30 reactions and 75 genes.

- Nicotinamide adenine dinucleotide phosphate - reduced + Divinyl chlorophyllide a ⇌ Nicotinamide adenine dinucleotide phosphate + H+, proton + Chlorophyllide a in the chloroplast. chlorophyllide-a:NADP+ oxidoreductase (EC 1.3.1.75), encoded by LOC107774957 or LOC107794507.
- Nicotinamide adenine dinucleotide phosphate + Chlorophyllide a ⇌ Nicotinamide adenine dinucleotide phosphate - reduced + H+, proton + Protochlorophyllide in the chloroplast. Chlorophyllide-a:NADP+ 7,8-oxidoreductase (EC 1.3.1.33), encoded by LOC107787316 or LOC107793976 or LOC107795891 or LOC107804928 or LOC107820326 or LOC107825540 or lcl_NW_015788831.1_prot_XP_016484395.1_712 or lcl_NW_015824779.1_prot_XP_016502073.1_15751 or lcl_NW_015914350.1_prot_XP_016464350.1_57398 or lcl_NW_015923259.1_prot_XP_016471911.1_64199.
- Nicotinamide adenine dinucleotide phosphate - reduced + H+, proton + L-Glutamyl-tRNA(Glu) ⇌ Nicotinamide adenine dinucleotide phosphate + tRNA(Glu) + S-4-Amino-5-oxopentanoate in the chloroplast. L-glutamate-semialdehyde: NADP+ oxidoreductase(L-glutamyl-tRNA(Glu)-forming) (EC 1.2.1.70), encoded by LOC107763283 or LOC107793690 or LOC107824182.
- S-4-Amino-5-oxopentanoate → 5-Aminolevulinate in the chloroplast. (S)-4-Amino-5-oxopentanoate 4,5-aminomutase (EC 5.4.3.8), encoded by LOC107826543 or lcl_NW_015791819.1_prot_XP_016509020.1_2130 or lcl_NW_015890018.1_prot_XP_016444703.1_39736.
- 2 5-Aminolevulinate → 2 H2O, water + H+, proton + Porphobilinogen in the chloroplast. porphobilinogen synthase (EC 4.2.1.24), encoded by LOC107793287 or LOC107798564 or lcl_NW_015922281.1_prot_XP_016471100.1_63480 or lcl_NW_015922281.1_prot_XP_016471101.1_63481 or lcl_NW_015929850.1_prot_XP_016477063.1_68834.
- H2O, water + 4 Porphobilinogen → 4 Ammonia + Hydroxymethylbilane in the chloroplast. uroporphyrinogen I synthetase d0 (EC 2.5.1.61), encoded by LOC107767993 or LOC107802603 or LOC107802823 or LOC107830132.
- Hydroxymethylbilane ⇌ H2O, water + Uroporphyrinogen_III in the chloroplast. URO-synthase_d0 (EC 4.2.1.75), no gene assigned.
- H2O, water + Adenosine 5-triphosphate + Magnesium_cation + Protoporphyrin ⇌ Adenosine 5-diphosphate + Orthophosphate + 3 H+, proton + Magnesium_protoporphyrin in the chloroplast. Mg-protoporphyrin IX magnesio-lyase d0 (EC 6.6.1.1), encoded by (lcl_NW_015938934.1_prot_XP_016483679.1_74772 and CHLI1 [At4g18480] and (lcl_NW_015920324.1_prot_XP_016469478.1_62019 or lcl_NW_015935371.1_prot_XP_016481205.1_72561)) or (lcl_NW_015938934.1_prot_XP_016483679.1_74772 and (lcl_NW_015920324.1_prot_XP_016469478.1_62019 or lcl_NW_015935371.1_prot_XP_016481205.1_72561) and lcl_NW_015910363.1_prot_XP_016460404.1_53829).
- Nicotinamide adenine dinucleotide phosphate + Divinyl chlorophyllide a ⇌ Nicotinamide adenine dinucleotide phosphate - reduced + 3 H+, proton + Divinylprotochlorophyllide in the chloroplast. chlorophyllide-a:NADP+ 7,8-oxidoreductase (EC 1.3.1.33), encoded by LOC107787316 or LOC107793976 or LOC107795891 or LOC107804928 or LOC107820326 or LOC107825540 or lcl_NW_015788831.1_prot_XP_016484395.1_712 or lcl_NW_015824779.1_prot_XP_016502073.1_15751 or lcl_NW_015914350.1_prot_XP_016464350.1_57398 or lcl_NW_015923259.1_prot_XP_016471911.1_64199.
- Nicotinamide adenine dinucleotide phosphate - reduced + H+, proton + Divinylprotochlorophyllide → Nicotinamide adenine dinucleotide phosphate + Protochlorophyllide in the chloroplast. chlorophyllide-a:NADP+ oxidoreductase (EC 1.3.1.75), encoded by LOC107774957 or LOC107794507.
- Nicotinamide adenine dinucleotide phosphate - reduced + O2, oxygen + H+, proton + Chlorophyllide a → H2O, water + Nicotinamide adenine dinucleotide phosphate + 7(1)-Hydroxychlorophyllide_a in the chloroplast. chlorophyllide-a,NADPH:oxygen 7(1)-oxidoreductase (hydroxylating) (EC 1.14.13.122), encoded by LOC107818187 or LOC107824996.
- 2 H+, proton + 2 Reduced ferredoxin + 7(1)-Hydroxychlorophyll_a ⇌ H2O, water + 2 Oxidized ferredoxin + [PR010401] Chlorophyll_a in the chloroplast. 7-hydroxymethyl chlorophyll a reductase (EC 1.17.7.2), encoded by lcl_NW_015809926.1_prot_XP_016496001.1_10268 or lcl_NW_015809926.1_prot_XP_016496003.1_10269 or lcl_NW_015952024.1_prot_XP_016491867.1_82143 or lcl_NW_015952024.1_prot_XP_016491869.1_82144 or lcl_NW_015952024.1_prot_XP_016491870.1_82145.
- O2, oxygen + 4 H+, proton + 4 Fe2+ ⇌ 2 H2O, water + 4 Fe3+ in the chloroplast. Fe(II):oxygen oxidoreductase; (EC 1.16.3.1), encoded by FER4 [At2g40300] or FER1 [At5g01600] or FER2 [At3g11050] or FER3 [At3g56090].
- H+, proton + Chlorophyllide a + [PR010401] Phytyl_diphosphate ⇌ Diphosphate, Pyrophosphate + [PR010401] Chlorophyll_a in the chloroplast. chlorophyll synthase (EC 2.5.1.62), encoded by LOC107781977 or LOC107794961 or lcl_NW_015908187.1_prot_XP_016458276.1_51919 or lcl_NW_015924711.1_prot_XP_016473005.1_65180.
- 2 H+, proton + [PR010401] Phytyl_diphosphate + Chlorophyllide_b ⇌ Diphosphate, Pyrophosphate + [PR010401] Chlorophyll_b in the chloroplast. chlorophyll synthase (EC 2.5.1.62), encoded by LOC107781977 or LOC107794961 or lcl_NW_015908187.1_prot_XP_016458276.1_51919 or lcl_NW_015924711.1_prot_XP_016473005.1_65180.
- Nicotinamide adenine dinucleotide + 7(1)-Hydroxychlorophyll_a ⇌ Nicotinamide adenine dinucleotide - reduced + [PR010401] Chlorophyll_b in the chloroplast. chlorophyllide b reductase d0 (EC 1.1.1.294), encoded by LOC107762138 or LOC107819263 or LOC107825949 or lcl_NW_015873739.1_prot_XP_016435249.1_31230.
- Nicotinamide adenine dinucleotide phosphate + 7(1)-Hydroxychlorophyll_a ⇌ Nicotinamide adenine dinucleotide phosphate - reduced + [PR010401] Chlorophyll_b in the chloroplast. chlorophyllide b reductase d0 (EC 1.1.1.294), encoded by LOC107762138 or LOC107819263 or LOC107825949 or lcl_NW_015873739.1_prot_XP_016435249.1_31230.
- Nicotinamide adenine dinucleotide phosphate - reduced + O2, oxygen + H+, proton + 7(1)-Hydroxychlorophyllide_a → 2 H2O, water + Nicotinamide adenine dinucleotide phosphate + Chlorophyllide_b in the chloroplast. 7(1)-hydroxychlorophyllide-a,NADPH:oxygen 7(1)-oxidoreductase (EC 1.14.13.122), encoded by LOC107818187 or LOC107824996.
- Nicotinamide adenine dinucleotide + 7(1)-Hydroxychlorophyllide_a ⇌ Nicotinamide adenine dinucleotide - reduced + H+, proton + Chlorophyllide_b in the chloroplast. chlorophyllide b reductase d0 (EC 1.1.1.294), encoded by LOC107762138 or LOC107819263 or LOC107825949 or lcl_NW_015873739.1_prot_XP_016435249.1_31230.
- 2 Nicotinamide adenine dinucleotide phosphate - reduced + 2 O2, oxygen + 2 H+, proton + Chlorophyllide a → 3 H2O, water + 2 Nicotinamide adenine dinucleotide phosphate + Chlorophyllide_b in the chloroplast. chlorophyllide-a oxygenase (EC 1.14.13.122), encoded by LOC107818187 or LOC107824996.
- Nicotinamide adenine dinucleotide phosphate + 7(1)-Hydroxychlorophyllide_a ⇌ Nicotinamide adenine dinucleotide phosphate - reduced + H+, proton + Chlorophyllide_b in the chloroplast. chlorophyllide b reductase d0 (EC 1.1.1.294), encoded by LOC107762138 or LOC107819263 or LOC107825949 or lcl_NW_015873739.1_prot_XP_016435249.1_31230.
- 4 H+, proton + Uroporphyrinogen_III → 4 CO2, carbon dioxide + Coproporphyrinogen_III in the chloroplast. uroporphyrinogen III decarboxylase d0 (EC 4.1.1.37), encoded by LOC107765624 or LOC107768723 or LOC107800512 or LOC107807289 or LOC107813684 or LOC107829118 or lcl_NW_015806664.1_prot_XP_016494459.1_8869 or lcl_NW_015852960.1_prot_XP_016512042.1_24723 or lcl_NW_015888736.1_prot_XP_016443353.1_38521 or lcl_NW_015944214.1_prot_XP_016487131.1_77899 or lcl_NW_015944214.1_prot_XP_016487133.1_77900.
- O2, oxygen + 2 H+, proton + Coproporphyrinogen_III → 2 H2O, water + 2 CO2, carbon dioxide + Protoporphyrinogen_IX in the chloroplast. coproporphyrinogen III oxidase d0 (EC 1.3.3.3), encoded by LOC107766888 or lcl_NW_015811179.1_prot_XP_016496611.1_10814 or lcl_NW_015887012.1_prot_XP_016441261.1_36640 or lcl_NW_015887012.1_prot_XP_016441262.1_36641.
- 3 O2, oxygen + Protoporphyrinogen_IX → 3 Hydrogen peroxide + Protoporphyrin in the chloroplast. protoporphyrinogen-IX:oxygen oxidoreductase (EC 1.3.3.4), encoded by LOC107780878.
- Protoporphyrin + Fe2+ ⇌ 2 H+, proton + Heme in the chloroplast. protoheme ferro-lyase (protoporphyrin-forming) (EC 4.98.1.1), encoded by FC1 [At5g26030] or FC2 [At2g30390].
- Nicotinamide adenine dinucleotide phosphate - reduced + O2, oxygen + H+, proton + Magnesium protoporphyrin monomethyl ester → H2O, water + Nicotinamide adenine dinucleotide phosphate + 13(1)-Hydroxy-magnesium-protoporphyrin IX 13-monomethyl ester in the chloroplast. magnesium-protoporphyrin IX monomethyl ester (oxidative) cyclase (EC 1.14.13.81), encoded by LOC107777980 or LOC107786828 or lcl_NW_015903533.1_prot_XP_016453643.1_47750 or lcl_NW_015913825.1_prot_XP_016463816.1_56905.
- Nicotinamide adenine dinucleotide phosphate - reduced + O2, oxygen + H+, proton + 13(1)-Hydroxy-magnesium-protoporphyrin IX 13-monomethyl ester → 2 H2O, water + Nicotinamide adenine dinucleotide phosphate + 13(1)-Oxo-magnesium-protoporphyrin IX 13-monomethyl ester in the chloroplast. magnesium-protoporphyrin IX monomethyl ester (oxidative) cyclase (EC 1.14.13.81), encoded by LOC107777980 or LOC107786828 or lcl_NW_015903533.1_prot_XP_016453643.1_47750 or lcl_NW_015913825.1_prot_XP_016463816.1_56905.
- Nicotinamide adenine dinucleotide phosphate - reduced + O2, oxygen + 13(1)-Oxo-magnesium-protoporphyrin IX 13-monomethyl ester → 2 H2O, water + Nicotinamide adenine dinucleotide phosphate + Divinylprotochlorophyllide in the chloroplast. magnesium-protoporphyrin IX monomethyl ester (oxidative) cyclase (EC 1.14.13.81), encoded by LOC107777980 or LOC107786828 or lcl_NW_015903533.1_prot_XP_016453643.1_47750 or lcl_NW_015913825.1_prot_XP_016463816.1_56905.
- S-Adenosylmethionine + Magnesium_protoporphyrin ⇌ Adenosylhomocysteine + Magnesium protoporphyrin monomethyl ester in the chloroplast. S-adenosyl-L-methionine:magnesium-protoporphyrin-IX O-methyltransferase (EC 2.1.1.11), encoded by LOC107820682 or LOC107822811.
- Adenosine 5-triphosphate + Glutamate + tRNA(Glu) → Diphosphate, Pyrophosphate + Adenosine 5-monophosphate + L-Glutamyl-tRNA(Glu) in the chloroplast. glutamate-tRNA synthetase (EC 6.1.1.17), no gene assigned.